Cardiolipin Biosynthesis CL(20:3(11Z,14Z,17Z)/22:5(4Z,7Z,10Z,13Z,16Z)/22:5(7Z,10Z,13Z,16Z,19Z)/20:4(5Z,8Z,11Z,14Z)) (SMP0253887)

Organism: Homo sapiens
Category: Metabolite Pathway / Metabolic

Summary:
Cardiolipin (CL) is an important component of the inner mitochondrial membrane where it constitutes about 20% of the total lipid composition. It is essential for the optimal function of numerous enzymes that are involved in mitochondrial energy metabolism (Wikipedia). Cardiolipin biosynthesis occurs mainly in the mitochondria, but there also exists an alternative synthesis route for CDP-diacylglycerol that takes place in the endoplasmic reticulum. This second route may supplement this pathway. All membrane-localized enzymes are coloured dark green in the image. First, dihydroxyacetone phosphate (or glycerone phosphate) from glycolysis is used by the cytosolic enzyme glycerol-3-phosphate dehydrogenase [NAD(+)] to synthesize sn-glycerol 3-phosphate. Second, the mitochondrial outer membrane enzyme glycerol-3-phosphate acyltransferase esterifies an acyl-group to the sn-1 position of sn-glycerol 3-phosphate to form 1-acyl-sn-glycerol 3-phosphate (lysophosphatidic acid or LPA). Third, the enzyme 1-acyl-sn-glycerol-3-phosphate acyltransferase converts LPA into phosphatidic acid (PA or 1,2-diacyl-sn-glycerol 3-phosphate) by esterifying an acyl-group to the sn-2 position of the glycerol backbone. PA is then transferred to the inner mitochondrial membrane to continue cardiolipin synthesis. Fourth, magnesium-dependent phosphatidate cytidylyltransferase catalyzes the conversion of PA into CDP-diacylglycerol. Fifth, CDP-diacylglycerol--glycerol-3-phosphate 3-phosphatidyltransferase synthesizes phosphatidylglycerophosphate (PGP). Sixth, phosphatidylglycerophosphatase and protein-tyrosine phosphatase dephosphorylates PGP to form phosphatidylglycerol (PG). Last, cardiolipin synthase catalyzes the synthesis of cardiolipin by transferring a phosphatidyl group from a second CDP-diacylglycerol to PG. It requires a divalent metal cation cofactor.

Proteins:
Glycerol-3-phosphate dehydrogenase [NAD(+)], cytoplasmic (GPD1, P21695); 1-Acyl-sn-glycerol-3-phosphate acyltransferase epsilon (AGPAT5, Q9NUQ2); Phosphatidate cytidylyltransferase 2 (CDS2, O95674); CDP-diacylglycerol--glycerol-3-phosphate 3-phosphatidyltransferase, mitochondrial (PGS1, Q32NB8); Phosphatidylglycerophosphatase and protein-tyrosine phosphatase 1 (PTPMT1, Q8WUK0); Cardiolipin synthase (CRLS1, Q9UJA2); Glycerol-3-phosphate acyltransferase

Genes in the diagram:
GPAM

Metabolites:
CDP-DG(22:5(7Z,10Z,13Z,16Z,19Z)/20:4(5Z,8Z,11Z,14Z)); Coenzyme A; Cytidine monophosphate; Cytidine triphosphate; Dihydroxyacetone phosphate; Eicosatrienoyl-CoA; Glycerol 3-phosphate; Hydrogen Ion; NAD; NADH; Osbondoyl-CoA; PG(16:0/16:0); Phosphate; Pyrophosphate; Water

Reactions among these elements:
1. Dihydroxyacetone phosphate + NADH => Glycerol 3-phosphate + NAD; enzyme: Glycerol-3-phosphate dehydrogenase [NAD(+)], cytoplasmic (GPD1)

References:
PMID 16678169, PMID 21173190, PMID 22409430, PMID 16460752, PMID 24549054, PMID 7772607, PMID 14702039, PMID 17974005